AGORA2 Streptococcus pneumoniae GA54354: Valine, leucine, and isoleucine metabolism
Organism: Streptococcus pneumoniae GA54354
22 reactions and 11 genes.

1. dihydroxy-acid dehydratase (2,3-dihydroxy-3-methylbutanoate), EC 4.2.1.9
   (R)-2,3-Dihydroxy-3-methylbutanoate => 3-methyl-2-oxobutanoate + H2O  (cytosol)
   Genes: 1105115.3.2089.peg

2. 3-methyl-2-oxobutanoate synthase, EC 2.3.3.13, 4.1.3.12
   3-Carboxy-3-hydroxy-4-methylpentanoate + CoA + H+ <=> 3-methyl-2-oxobutanoate + Acetyl-CoA + H2O  (cytosol)
   Genes: 1105115.3.1233.peg

3. Valine Transaminase, EC 2.6.1.42, 2.6.1.6
   2-Oxoglutarate + L-valine <=> 3-methyl-2-oxobutanoate + L-glutamate  (cytosol)
   Genes: 1105115.3.857_18.peg

4. Isoleucine Transaminase, EC 2.6.1.42
   2-Oxoglutarate + L-isoleucine <=> 3-methyl-2-oxopentanoate + L-glutamate  (cytosol)
   Genes: 1105115.3.857_18.peg

5. 2-oxoisovalerate dehydrogenase (acylating; 3-methyl-2-oxopentanoate), EC 1.2.1.25
   3-methyl-2-oxopentanoate + CoA + NAD+ => 2-methylbutanoyl-CoA(4-) + CO2 + NADH  (cytosol)

6. Leucine Transaminase, EC 2.6.1.42, 2.6.1.6, 2.6.1.67
   2-Oxoglutarate + L-leucine <=> 4-methyl-2-oxopentanoate + L-glutamate  (cytosol)
   Genes: 1105115.3.857_18.peg

7. 2-oxoisovalerate dehydrogenase (acylating; 4-methyl-2-oxopentaoate), EC 1.2.1.25
   4-methyl-2-oxopentanoate + CoA + NAD+ <=> CO2 + Isovaleryl-CoA + NADH  (cytosol)

8. (2R,3S)-3-methylmalate:NAD+ oxidoreductase
   D-erythro-3-Methylmalate + NAD+ => 2-Oxobutanoate + CO2 + NADH  (cytosol)
   Genes: 1105115.3.1232.peg

9. (S)-2-Aceto-2-hydroxybutanoate pyruvate-lyase (carboxylating), EC 2.2.1.6
   2-Oxobutanoate + Hydroxy ethyl Thiamin diphosphate <=> (S)-2-Aceto-2-hydroxybutanoate + Thiamine diphosphate  (cytosol)
   Genes: 1105115.3.463_6.peg or 1105115.3.464_7.peg

10. (S)-2-Aceto-2-hydroxybutanoate isomerase, EC 1.1.1.86, 5.4.99.3
   (S)-2-Aceto-2-hydroxybutanoate <=> (R)-3-Hydroxy-3-methyl-2-oxopentanoate  (cytosol)
   Genes: CN62_RS05515

11. (R)-2,3-Dihydroxy-3-methylpentanoate:NADP+ oxidoreductase, EC 1.1.1.86
   (R)-2,3-Dihydroxy-3-methylpentanoate + NADP+ <=> (R)-3-Hydroxy-3-methyl-2-oxopentanoate + H+ + NADPH  (cytosol)
   Genes: CN62_RS05515

12. ketol-acid reductoisomerase (2-Acetolactate), EC 1.1.1.86
   (S)-2-Aceto-2-hydroxybutanoate + H+ + NADPH <=> (R)-2,3-Dihydroxy-3-methylpentanoate + NADP+  (cytosol)
   Genes: 1105115.3.465.peg

13. Dihydroxy-acid dehydratase (2,3-dihydroxy-3-methylpentanoate), EC 4.2.1.9
   (R)-2,3-Dihydroxy-3-methylpentanoate => 3-methyl-2-oxopentanoate + H2O  (cytosol)
   Genes: 1105115.3.2089.peg

14. pyruvatethiamin diphosphate acetaldehydetransferase, EC 2.2.1.6
   H+ + Pyruvate + Thiamine diphosphate => CO2 + Hydroxy ethyl Thiamin diphosphate  (cytosol)
   Genes: CN62_RS05505 and CN62_RS05510

15. 2-Acetolactate pyruvate-lyase (carboxylating), EC 2.2.1.6
   (S)-2-Acetolactate + Thiamine diphosphate <=> Hydroxy ethyl Thiamin diphosphate + Pyruvate  (cytosol)
   Genes: 1105115.3.463_6.peg or 1105115.3.464_7.peg

16. 3-isopropylmalate dehydrogenase (EC 1.1.1.85)
   3-Carboxy-2-hydroxy-4-methylpentanoate + NAD+ <=> 3-Carboxy-4-methyl-2-oxopentanoate + H+ + NADH  (cytosol)
   Genes: 1105115.3.1232.peg

17. 2-Oxo-4-methyl-3-carboxypentanoate decarboxylation, EC 1.1.1.85
   3-Carboxy-4-methyl-2-oxopentanoate + H+ => 4-methyl-2-oxopentanoate + CO2  (cytosol)

18. 3-isopropylmalate dehydratase, EC 4.2.1.33
   3-Carboxy-2-hydroxy-4-methylpentanoate <=> 2-Isopropylmaleate + H2O  (cytosol)
   Genes: 1105115.3.1230_16.peg

19. 2-isopropylmalate hydratase, EC 4.2.1.33
   2-Isopropylmaleate + H2O <=> 3-Carboxy-3-hydroxy-4-methylpentanoate  (cytosol)
   Genes: 1105115.3.1230_16.peg

20. ketol-acid reductoisomerase (2,3-dihydroxy-3-methylbutanoate), EC 1.1.1.86
   (R)-2,3-Dihydroxy-3-methylbutanoate + NADP+ <=> (S)-2-Acetolactate + H+ + NADPH  (cytosol)
   Genes: 1105115.3.465.peg

21. (S)-2-Acetolactate isomerase, EC 5.4.99.3, 1.1.1.86
   (S)-2-Acetolactate <=> 2-Oxo-3-hydroxyisovalerate  (cytosol)
   Genes: 1105115.3.465.peg

22. ketol-acid reductoisomerase (2,3-dihydroxy-3-methylbutanoate), EC 1.1.1.86
   (R)-2,3-Dihydroxy-3-methylbutanoate + NADP+ <=> 2-Oxo-3-hydroxyisovalerate + H+ + NADPH  (cytosol)
   Genes: 1105115.3.465.peg

Genes: CN62_RS05515, 1105115.3.1233.peg, 1105115.3.463_6.peg, 1105115.3.464_7.peg, CN62_RS05505, CN62_RS05510, 1105115.3.465.peg, 1105115.3.2089.peg, 1105115.3.857_18.peg, 1105115.3.1232.peg, 1105115.3.1230_16.peg